AAA027D23 (celawson87/reverseEcology): Valine, leucine and isoleucine biosynthesis
Organism: an organism or community that the file does not name
3 reactions and 2 genes.
The model file names no subsystems; reactions are grouped by the subsystem or pathway that their identifiers have in BiGG, VMH, KEGG or MetaCyc, so a group may be only a fragment of its pathway.

1. 3-Isopropylmalate:NAD+ oxidoreductase (rxn03062_c), EC 1.1.1.85
   NAD + 3-Isopropylmalate <-> NADH + H+ + 2-isopropyl-3-oxosuccinate  (cytosol)
   Genes: AAA027D23_CDS_1271

2. 2-Isopropylmalate hydro-lyase (rxn02789_c), EC 4.2.1.33
   2-Isopropylmalate <-> H2O + 2-Isopropylmaleate  (cytosol)
   Genes: AAA027D23_CDS_1256

3. 3-Isopropylmalate hydro-lyase (rxn02811_c), EC 4.2.1.33
   3-Isopropylmalate <-> H2O + 2-Isopropylmaleate  (cytosol)
   Genes: unknown gene and AAA027D23_CDS_1256

Genes: AAA027D23_CDS_1271, AAA027D23_CDS_1256